One subsystem of Path2Models BMID000000141379, a genome-scale metabolic model of Vibrio vulnificus (strain CMCP6): 4 reactions and 4 genes.
The model assigns no subsystems; reactions are grouped by the KEGG pathway of their KEGG reaction, so a group may be only a fragment of its pathway. Arrows are two-way because the pipeline did not curate directions.

1. 1D-myo-Inositol 3-phosphate phosphohydrolase, EC 3.1.3.25
   H2O + 1D-myo-inositol 3-phosphate(2-) <=> myo-inositol + phosphate  (intracellular)
   Genes: VV1_0441

2. alpha-D-Glucose 1-phosphate 1,6-phosphomutase, EC 5.4.2.2, 5.4.2.5
   beta-D-glucose 6-phosphate(2-) <=> alpha-D-glucose 1-phosphate(2-)  (intracellular)
   Genes: VV1_0169

3. dTTP:alpha-D-glucose-1-phosphate thymidylyltransferase, EC 2.7.7.24, 2.7.7.33
   H(+) + diphosphate(3-) + dTDP-alpha-D-glucose <=> H(+) + dTTP(3-) + alpha-D-glucose 1-phosphate(2-)  (intracellular)
   Genes: MetaCyc_GIYM_90_MONOMER

4. dTDPglucose 4,6-hydro-lyase, EC 4.2.1.46
   H2O + dTDP-4-dehydro-6-deoxy-alpha-D-glucose <=> dTDP-alpha-D-glucose  (intracellular)
   Genes: MetaCyc_GIYM_1563_MONOMER

Subsystem: Streptomycin biosynthesis